One subsystem of filtered-Reactions.tbl (DriesClose/Validation-PaRMMoSaHN), a genome-scale metabolic model of an organism or community that the file does not name: 8 reactions and 4 genes.

- UTP + N-Acetyl-D-glucosamine1-phosphate <-> PPi + UDP-N-acetylglucosamine in the cytosol. UTP:N-acetyl-alpha-D-glucosamine-1-phosphate uridylyltransferase (EC 2.7.7.23), no gene assigned.
- D-glucose-6-phosphate <-> D-fructose-6-phosphate in the cytosol. D-glucose-6-phosphate aldose-ketose-isomerase (EC 5.3.1.9), encoded by EGBHEG_08375 or EGBHEG_23370.
- L-Glutamine + D-fructose-6-phosphate <-> L-Glutamate + D-Glucosamine phosphate in the cytosol. L-glutamine:D-fructose-6-phosphate isomerase (deaminating) (EC 2.6.1.16, 5.3.1.19), encoded by EGBHEG_23840.
- L-Glutamine + 6-O-phosphonato-beta-D-fructofuranose <-> L-Glutamate + D-Glucosamine phosphate in the cytosol. L-glutamine:D-fructose-6-phosphate isomerase (deaminating) (EC 2.6.1.16, 5.3.1.19), encoded by EGBHEG_23840.
- D-Glucosamine1-phosphate <-> D-Glucosamine phosphate in the cytosol. D-Glucosamine 1-phosphate 1,6-phosphomutase (EC 5.4.2.10), encoded by EGBHEG_23970.
- beta-D-Glucose 6-phosphate <-> D-fructose-6-phosphate in the cytosol. beta-D-Glucose 6-phosphate ketol-isomerase (EC 5.3.1.9), encoded by EGBHEG_08375 or EGBHEG_23370.
- D-glucose-6-phosphate <-> beta-D-Glucose 6-phosphate in the cytosol. alpha-D-Glucose 6-phosphate ketol-isomerase (EC 5.3.1.9), encoded by EGBHEG_08375 or EGBHEG_23370.
- 6-O-phosphonato-alpha-D-glucopyranose <-> 6-O-phosphonato-beta-D-fructofuranose in the cytosol. alpha-D-Glucose 6-phosphate ketol-isomerase (EC 5.3.1.9), encoded by EGBHEG_08375 or EGBHEG_23370.

Subsystem: UDP-N-acetyl-D-glucosamine biosynthesis I